# Biosynthesis of secondary metabolites - Mycolicibacterium rufum (part 1 of 3)
KEGG pathway mrf01110
Organism: Mycolicibacterium rufum (Prokaryotes > Bacteria > Actinomycetota > Mycolicibacterium)
Projected from a reference pathway through KEGG orthologs, so not all of it need apply to this organism.
Class: Pathway map

Valine/isoleucine biosynthesis, pyruvate => valine / 2-oxobutanoate => isoleucine (module M00019, complete in this genome)
1. Pyruvate <=> (S)-2-Acetolactate. (S)-2-Acetolactate + CO2 <=> 2 Pyruvate (R00226, EC 2.2.1.6). Catalysed by acetolactate synthase I/II/III large subunit: MJO55_00835, MJO55_05555, MJO55_09550, MJO55_22545, MJO55_23780; acetolactate synthase I/III small subunit: ilvN (MJO55_09555).
2. (S)-2-Acetolactate <=> 3-Hydroxy-3-methyl-2-oxobutanoic acid (R05071, EC 1.1.1.86). Catalysed by ketol-acid reductoisomerase: ilvC (MJO55_09560).
3. 3-Hydroxy-3-methyl-2-oxobutanoic acid <=> (R)-2,3-Dihydroxy-3-methylbutanoate. (R)-2,3-Dihydroxy-3-methylbutanoate + NADP+ <=> 3-Hydroxy-3-methyl-2-oxobutanoic acid + NADPH + H+ (R04440, EC 1.1.1.86). Catalysed by ketol-acid reductoisomerase: ilvC.
- Alternative to steps 2-3: (S)-2-Acetolactate => (R)-2,3-Dihydroxy-3-methylbutanoate. (R)-2,3-Dihydroxy-3-methylbutanoate + NADP+ <=> (S)-2-Acetolactate + NADPH + H+ (R04439, EC 1.1.1.86). Catalysed by ketol-acid reductoisomerase: ilvC.
4. (R)-2,3-Dihydroxy-3-methylbutanoate <=> 3-Methyl-2-oxobutanoic acid. (R)-2,3-Dihydroxy-3-methylbutanoate <=> 3-Methyl-2-oxobutanoic acid + H2O (R04441, EC 4.2.1.9). Catalysed by dihydroxy-acid dehydratase: ilvD (MJO55_00885).
5. 3-Methyl-2-oxobutanoic acid <=> L-Valine. L-Valine + 2-Oxoglutarate <=> 3-Methyl-2-oxobutanoic acid + L-Glutamate (R01214, EC 2.6.1.42). Catalysed by branched-chain amino acid aminotransferase: MJO55_16635, MJO55_20350.
6. New starting compound: 2-Oxobutanoate <=> (S)-2-Aceto-2-hydroxybutanoate. Pyruvate + 2-Oxobutanoate <=> (S)-2-Aceto-2-hydroxybutanoate + CO2 (R08648, EC 2.2.1.6). Catalysed by acetolactate synthase I/II/III large subunit: MJO55_00835, MJO55_05555, MJO55_09550, MJO55_22545, MJO55_23780; acetolactate synthase I/III small subunit: ilvN.
7. (S)-2-Aceto-2-hydroxybutanoate <=> (R)-3-Hydroxy-3-methyl-2-oxopentanoate (R05069, EC 1.1.1.86). Catalysed by ketol-acid reductoisomerase: ilvC.
8. (R)-3-Hydroxy-3-methyl-2-oxopentanoate <=> (R)-2,3-Dihydroxy-3-methylpentanoate. (R)-2,3-Dihydroxy-3-methylpentanoate + NADP+ <=> (R)-3-Hydroxy-3-methyl-2-oxopentanoate + NADPH + H+ (R05068, EC 1.1.1.86). Catalysed by ketol-acid reductoisomerase: ilvC.
9. (R)-2,3-Dihydroxy-3-methylpentanoate <=> (S)-3-Methyl-2-oxopentanoic acid. (R)-2,3-Dihydroxy-3-methylpentanoate <=> (S)-3-Methyl-2-oxopentanoic acid + H2O (R05070, EC 4.2.1.9). Catalysed by dihydroxy-acid dehydratase: ilvD.
10. (S)-3-Methyl-2-oxopentanoic acid <=> L-Isoleucine. L-Isoleucine + 2-Oxoglutarate <=> (S)-3-Methyl-2-oxopentanoic acid + L-Glutamate (R02199, EC 2.6.1.42). Catalysed by branched-chain amino acid aminotransferase: MJO55_16635, MJO55_20350.

Histidine biosynthesis, PRPP => histidine (module M00026, complete in this genome)
1. 5-Phospho-alpha-D-ribose 1-diphosphate <=> 1-(5-Phospho-D-ribosyl)-ATP. 1-(5-Phospho-D-ribosyl)-ATP + Diphosphate <=> ATP + 5-Phospho-alpha-D-ribose 1-diphosphate (R01071, EC 2.4.2.17). Catalysed by ATP phosphoribosyltransferase: hisG (MJO55_15905).
2. 1-(5-Phospho-D-ribosyl)-ATP <=> Phosphoribosyl-AMP. 1-(5-Phospho-D-ribosyl)-ATP + H2O <=> Phosphoribosyl-AMP + Diphosphate (R04035, EC 3.6.1.31). Catalysed by phosphoribosyl-ATP pyrophosphohydrolase: MJO55_15910.
3. Phosphoribosyl-AMP <=> 5-(5-Phospho-D-ribosylaminoformimino)-1-(5-phosphoribosyl)-imidazole-4-carboxamide. Phosphoribosyl-AMP + H2O <=> 5-(5-Phospho-D-ribosylaminoformimino)-1-(5-phosphoribosyl)-imidazole-4-carboxamide (R04037, EC 3.5.4.19). Catalysed by phosphoribosyl-AMP cyclohydrolase: hisI (MJO55_12785).
4. 5-(5-Phospho-D-ribosylaminoformimino)-1-(5-phosphoribosyl)-imidazole-4-carboxamide <=> N-(5'-Phospho-D-1'-ribulosylformimino)-5-amino-1-(5''-phospho-D-ribosyl)-4-imidazolecarboxamide (R04640, EC 5.3.1.16). Catalysed by phosphoribosyl isomerase A: priA (MJO55_12770).
5. N-(5'-Phospho-D-1'-ribulosylformimino)-5-amino-1-(5''-phospho-D-ribosyl)-4-imidazolecarboxamide <=> D-erythro-1-(Imidazol-4-yl)glycerol 3-phosphate. N-(5'-Phospho-D-1'-ribulosylformimino)-5-amino-1-(5''-phospho-D-ribosyl)-4-imidazolecarboxamide + L-Glutamine <=> D-erythro-1-(Imidazol-4-yl)glycerol 3-phosphate + 1-(5'-Phosphoribosyl)-5-amino-4-imidazolecarboxamide + L-Glutamate (R04558, EC 4.3.2.10). Catalysed by imidazole glycerol-phosphate synthase subunit HisF: hisF (MJO55_12780); imidazole glycerol-phosphate synthase subunit HisH: hisH (MJO55_12765).
6. D-erythro-1-(Imidazol-4-yl)glycerol 3-phosphate <=> 3-(Imidazol-4-yl)-2-oxopropyl phosphate. D-erythro-1-(Imidazol-4-yl)glycerol 3-phosphate <=> 3-(Imidazol-4-yl)-2-oxopropyl phosphate + H2O (R03457, EC 4.2.1.19). Catalysed by imidazoleglycerol-phosphate dehydratase: hisB (MJO55_12760).
7. 3-(Imidazol-4-yl)-2-oxopropyl phosphate <=> L-Histidinol phosphate. L-Histidinol phosphate + 2-Oxoglutarate <=> 3-(Imidazol-4-yl)-2-oxopropyl phosphate + L-Glutamate (R03243, EC 2.6.1.9). Catalysed by histidinol-phosphate aminotransferase: MJO55_05570, MJO55_12755, hisC (MJO55_25770).
8. L-Histidinol phosphate <=> L-Histidinol. L-Histidinol phosphate + H2O <=> L-Histidinol + Orthophosphate (R03013, EC 3.1.3.15). Catalysed by histidinol-phosphatase: MJO55_08580.
9. L-Histidinol <=> L-Histidinal. L-Histidinol + NAD+ <=> L-Histidinal + NADH + H+ (R03012, EC 1.1.1.23). Catalysed by histidinol dehydrogenase: hisD (MJO55_12750).
10. L-Histidinal <=> L-Histidine. L-Histidinal + H2O + NAD+ <=> L-Histidine + NADH + H+ (R01163, EC 1.1.1.23). Catalysed by histidinol dehydrogenase: hisD.

C5 isoprenoid biosynthesis, non-mevalonate pathway (module M00096, complete in this genome)
1. D-Glyceraldehyde 3-phosphate + Pyruvate <=> 1-Deoxy-D-xylulose 5-phosphate. Pyruvate + D-Glyceraldehyde 3-phosphate <=> 1-Deoxy-D-xylulose 5-phosphate + CO2 (R05636, EC 2.2.1.7). Catalysed by 1-deoxy-D-xylulose-5-phosphate synthase: dxs (MJO55_11155).
2. 1-Deoxy-D-xylulose 5-phosphate <=> 2-C-Methyl-D-erythritol 4-phosphate. 2-C-Methyl-D-erythritol 4-phosphate + NADP+ <=> 1-Deoxy-D-xylulose 5-phosphate + NADPH + H+ (R05688, EC 1.1.1.267). Catalysed by 1-deoxy-D-xylulose-5-phosphate reductoisomerase: dxr (MJO55_10200).
3. 2-C-Methyl-D-erythritol 4-phosphate <=> 4-(Cytidine 5'-diphospho)-2-C-methyl-D-erythritol. 2-C-Methyl-D-erythritol 4-phosphate + CTP <=> 4-(Cytidine 5'-diphospho)-2-C-methyl-D-erythritol + Diphosphate (R05633, EC 2.7.7.60). Catalysed by 2-C-methyl-D-erythritol 4-phosphate cytidylyltransferase: MJO55_18645, MJO55_18650.
4. 4-(Cytidine 5'-diphospho)-2-C-methyl-D-erythritol <=> 2-Phospho-4-(cytidine 5'-diphospho)-2-C-methyl-D-erythritol. 4-(Cytidine 5'-diphospho)-2-C-methyl-D-erythritol + ATP <=> 2-Phospho-4-(cytidine 5'-diphospho)-2-C-methyl-D-erythritol + ADP (R05634, EC 2.7.1.148). Catalysed by 4-diphosphocytidyl-2-C-methyl-D-erythritol kinase: MJO55_21900.
5. 2-Phospho-4-(cytidine 5'-diphospho)-2-C-methyl-D-erythritol <=> 2-C-Methyl-D-erythritol 2,4-cyclodiphosphate. 2-Phospho-4-(cytidine 5'-diphospho)-2-C-methyl-D-erythritol <=> 2-C-Methyl-D-erythritol 2,4-cyclodiphosphate + CMP (R05637, EC 4.6.1.12). Catalysed by 2-C-methyl-D-erythritol 2,4-cyclodiphosphate synthase: ispF (MJO55_24270).
6. 2-C-Methyl-D-erythritol 2,4-cyclodiphosphate <=> 1-Hydroxy-2-methyl-2-butenyl 4-diphosphate. 2-C-Methyl-D-erythritol 2,4-cyclodiphosphate + 2 Reduced ferredoxin <=> 1-Hydroxy-2-methyl-2-butenyl 4-diphosphate + H2O + 2 Oxidized ferredoxin (R08689, EC 1.17.7.1). Catalysed by (E)-4-hydroxy-3-methylbut-2-enyl-diphosphate synthase: ispG (MJO55_10210). Alternatively: 1-Hydroxy-2-methyl-2-butenyl 4-diphosphate + H2O + Oxidized flavodoxin <=> 2-C-Methyl-D-erythritol 2,4-cyclodiphosphate + Reduced flavodoxin (R10859, EC 1.17.7.3). Catalysed by (E)-4-hydroxy-3-methylbut-2-enyl-diphosphate synthase: ispG.
7. 1-Hydroxy-2-methyl-2-butenyl 4-diphosphate <=> Isopentenyl diphosphate. 1-Hydroxy-2-methyl-2-butenyl 4-diphosphate + 2 Reduced ferredoxin + 2 H+ <=> Isopentenyl diphosphate + 2 Oxidized ferredoxin + H2O (R05884, EC 1.17.7.4). Catalysed by 4-hydroxy-3-methylbut-2-en-1-yl diphosphate reductase: MJO55_20960.
8. Isopentenyl diphosphate <=> Dimethylallyl diphosphate (R01123, EC 5.3.3.2). Catalysed by isopentenyl-diphosphate Delta-isomerase: idi (MJO55_06585), fni (MJO55_09805).

Siroheme biosynthesis, glutamyl-tRNA => siroheme (module M00846, complete in this genome)
1. L-Glutamyl-tRNA(Glu) <=> (S)-4-Amino-5-oxopentanoate. L-Glutamyl-tRNA(Glu) + NADPH + H+ <=> (S)-4-Amino-5-oxopentanoate + tRNA(Glu) + NADP+ (R04109, EC 1.2.1.70). Catalysed by glutamyl-tRNA reductase: MJO55_03445.
2. (S)-4-Amino-5-oxopentanoate <=> 5-Aminolevulinate. 5-Aminolevulinate <=> (S)-4-Amino-5-oxopentanoate (R02272, EC 5.4.3.8). Catalysed by glutamate-1-semialdehyde 2,1-aminomutase: MJO55_02685, MJO55_03370, hemL (MJO55_03520).
3. 5-Aminolevulinate <=> Porphobilinogen. 2 5-Aminolevulinate <=> Porphobilinogen + 2 H2O (R00036, EC 4.2.1.24). Catalysed by porphobilinogen synthase: hemB (MJO55_03460).
4. Porphobilinogen <=> Hydroxymethylbilane. 4 Porphobilinogen + H2O <=> Hydroxymethylbilane + 4 Ammonia (R00084, EC 2.5.1.61). Catalysed by hydroxymethylbilane synthase: hemC (MJO55_03450).
5. Hydroxymethylbilane <=> Uroporphyrinogen III. Hydroxymethylbilane <=> Uroporphyrinogen III + H2O (R03165, EC 4.2.1.75). Catalysed by uroporphyrinogen-III synthase: MJO55_01395; uroporphyrinogen III methyltransferase / synthase: MJO55_03455.
6. Uroporphyrinogen III <=> Precorrin 2. 2 S-Adenosyl-L-methionine + Uroporphyrinogen III <=> 2 S-Adenosyl-L-homocysteine + Precorrin 2 (R03194, EC 2.1.1.107). Catalysed by uroporphyrin-III C-methyltransferase / precorrin-2 dehydrogenase / sirohydrochlorin ferrochelatase: cobA (MJO55_10375); uroporphyrinogen III methyltransferase / synthase: MJO55_03455.
7. Precorrin 2 <=> Sirohydrochlorin. Precorrin 2 + NAD+ <=> Sirohydrochlorin + NADH + H+ (R03947, EC 1.3.1.76). Catalysed by uroporphyrin-III C-methyltransferase / precorrin-2 dehydrogenase / sirohydrochlorin ferrochelatase: cobA.
8. Sirohydrochlorin <=> Siroheme. Siroheme + 2 H+ <=> Fe2+ + Sirohydrochlorin (R02864, EC 4.99.1.4). Catalysed by uroporphyrin-III C-methyltransferase / precorrin-2 dehydrogenase / sirohydrochlorin ferrochelatase: cobA.

Glyoxylate cycle (module M00012, complete in this genome)
1. Acetyl-CoA + Oxaloacetate <=> Citrate. Citrate + CoA <=> Acetyl-CoA + H2O + Oxaloacetate (R00351, EC 2.3.3.1). Catalysed by citrate synthase: MJO55_22825, MJO55_22845.
2. Citrate <=> cis-Aconitate. Citrate <=> cis-Aconitate + H2O (R01325, EC 4.2.1.3). Catalysed by aconitate hydratase: MJO55_12440.
3. cis-Aconitate <=> Isocitrate. Isocitrate <=> cis-Aconitate + H2O (R01900, EC 4.2.1.3). Catalysed by aconitate hydratase: MJO55_12440.
4. Isocitrate <=> Glyoxylate. Isocitrate <=> Succinate + Glyoxylate (R00479, EC 4.1.3.1). Catalysed by isocitrate/methylisocitrate lyase: aceA (MJO55_03190), aceA (MJO55_14675).
5. Acetyl-CoA + Glyoxylate <=> (S)-Malate. (S)-Malate + CoA <=> Acetyl-CoA + H2O + Glyoxylate (R00472, EC 2.3.3.9). Catalysed by malate synthase: MJO55_14100.
6. (S)-Malate <=> Oxaloacetate. (S)-Malate + NAD+ <=> Oxaloacetate + NADH + H+ (R00342, EC 1.1.1.37). Catalysed by malate dehydrogenase: MJO55_14250.

Threonine biosynthesis, aspartate => homoserine => threonine (module M00018, complete in this genome)
1. L-Aspartate <=> 4-Phospho-L-aspartate. ATP + L-Aspartate <=> ADP + 4-Phospho-L-aspartate (R00480, EC 2.7.2.4). Catalysed by aspartate kinase: MJO55_25070.
2. 4-Phospho-L-aspartate <=> L-Aspartate 4-semialdehyde. L-Aspartate 4-semialdehyde + Orthophosphate + NADP+ <=> 4-Phospho-L-aspartate + NADPH + H+ (R02291, EC 1.2.1.11). Catalysed by aspartate-semialdehyde dehydrogenase: MJO55_25065.
3. L-Aspartate 4-semialdehyde <=> L-Homoserine. L-Homoserine + NAD+ <=> L-Aspartate 4-semialdehyde + NADH + H+ (R01773, EC 1.1.1.3). Catalysed by homoserine dehydrogenase: MJO55_19710. Alternatively: L-Homoserine + NADP+ <=> L-Aspartate 4-semialdehyde + NADPH + H+ (R01775, EC 1.1.1.3). Catalysed by homoserine dehydrogenase: MJO55_19710.
4. L-Homoserine <=> O-Phospho-L-homoserine. ATP + L-Homoserine <=> ADP + O-Phospho-L-homoserine (R01771, EC 2.7.1.39). Catalysed by homoserine kinase: thrB (MJO55_19700).
5. O-Phospho-L-homoserine <=> L-Threonine. O-Phospho-L-homoserine + H2O <=> L-Threonine + Orthophosphate (R01466, EC 4.2.3.1). Catalysed by threonine synthase: thrC (MJO55_19705).

Lycopene biosynthesis, geranylgeranyl-PP => lycopene (module M00097, complete in this genome)
1. Geranylgeranyl diphosphate <=> Prephytoene diphosphate. 2 Geranylgeranyl diphosphate <=> Diphosphate + Prephytoene diphosphate (R02065, EC 2.5.1.32). Catalysed by 15-cis-phytoene synthase: MJO55_06570.
2. Prephytoene diphosphate <=> 15-cis-Phytoene. Prephytoene diphosphate <=> Diphosphate + 15-cis-Phytoene (R04218, EC 2.5.1.32). Catalysed by 15-cis-phytoene synthase: MJO55_06570.
3. 15-cis-Phytoene <=> 15,9'-dicis-Phytofluene. Reaction R09653. No gene is listed for this step.
4. 15,9'-dicis-Phytofluene <=> 9,15,9'-tricis-zeta-Carotene. Reaction R09654. No gene is listed for this step.
5. 9,15,9'-tricis-zeta-Carotene <=> 9,9'-dicis-zeta-Carotene. Reaction R09655. No gene is listed for this step.
6. 9,9'-dicis-zeta-Carotene <=> 7,9,9'-tricis-Neurosporene. Reaction R09656. No gene is listed for this step.
7. 7,9,9'-tricis-Neurosporene <=> 7,9,7',9'-tetracis-Lycopene. Reaction R09658. No gene is listed for this step.
8. 7,9,7',9'-tetracis-Lycopene <=> Lycopene. Reaction R07512. No gene is listed for this step.
9. From the product of step 2: 15-cis-Phytoene <=> all-trans-Phytofluene. 15-cis-Phytoene + Acceptor <=> all-trans-Phytofluene + Reduced acceptor (R09692, EC 1.3.99.28, 1.3.99.29, 1.3.99.31). Catalysed by phytoene desaturase: crtI (MJO55_06565).
10. all-trans-Phytofluene <=> all-trans-zeta-Carotene. all-trans-Phytofluene + Acceptor <=> all-trans-zeta-Carotene + Reduced acceptor (R04787, EC 1.3.99.28, 1.3.99.29, 1.3.99.31). Catalysed by phytoene desaturase: crtI.
11. all-trans-zeta-Carotene <=> all-trans-Neurosporene. all-trans-zeta-Carotene + Reduced acceptor + Oxygen <=> all-trans-Neurosporene + 2 H2O + Acceptor (R04798, EC 1.3.99.26, 1.3.99.28, 1.3.99.31). Catalysed by phytoene desaturase: crtI.
12. all-trans-Neurosporene <=> Lycopene. all-trans-Neurosporene + Reduced acceptor + Oxygen <=> Lycopene + Acceptor + 2 H2O (R04800, EC 1.3.99.26, 1.3.99.31). Catalysed by phytoene desaturase: crtI.

Ornithine-ammonia cycle (module M00978, complete in this genome)
1. Ammonia <=> L-Glutamine. ATP + L-Glutamate + Ammonia <=> ADP + Orthophosphate + L-Glutamine (R00253, EC 6.3.1.2). Catalysed by glutamine synthetase: MJO55_02020, MJO55_08330, MJO55_10270, MJO55_14375, MJO55_14890, glnA (MJO55_16695), glnA (MJO55_16740), MJO55_17625, MJO55_18170, glnT (MJO55_25100).
2. L-Glutamine <=> Carbamoyl phosphate. 2 ATP + L-Glutamine + HCO3- + H2O <=> 2 ADP + Orthophosphate + L-Glutamate + Carbamoyl phosphate (R00575, EC 6.3.5.5). Catalysed by carbamoyl-phosphate synthase large subunit: carB (MJO55_12065); carbamoyl-phosphate synthase small subunit: carA (MJO55_12060).
3. Carbamoyl phosphate <=> L-Citrulline. Carbamoyl phosphate + L-Ornithine <=> Orthophosphate + L-Citrulline (R01398, EC 2.1.3.3). Catalysed by ornithine carbamoyltransferase: MJO55_08165, argF (MJO55_13305).
4. L-Citrulline <=> N-(L-Arginino)succinate. ATP + L-Citrulline + L-Aspartate <=> AMP + Diphosphate + N-(L-Arginino)succinate (R01954, EC 6.3.4.5). Catalysed by argininosuccinate synthase: MJO55_13315.
5. N-(L-Arginino)succinate <=> L-Arginine. N-(L-Arginino)succinate <=> Fumarate + L-Arginine (R01086, EC 4.3.2.1). Catalysed by argininosuccinate lyase: argH (MJO55_13320).
6. L-Arginine <=> CO2 + Ammonia. L-Arginine + 2 H2O <=> L-Ornithine + CO2 + 2 Ammonia (R13308, EC 3.5.3.27). Catalysed by arginine dihydrolase: MJO55_05290.

Leucine biosynthesis, 2-oxoisovalerate => 2-oxoisocaproate (module M00432, complete in this genome)
1. 3-Methyl-2-oxobutanoic acid + Acetyl-CoA <=> alpha-Isopropylmalate. alpha-Isopropylmalate + CoA <=> Acetyl-CoA + 3-Methyl-2-oxobutanoic acid + H2O (R01213, EC 2.3.3.13). Catalysed by 2-isopropylmalate synthase: leuA (MJO55_25130).
2. alpha-Isopropylmalate <=> (2R,3S)-3-Isopropylmalate. alpha-Isopropylmalate <=> 2-Isopropylmaleate + H2O (R03968, EC 4.2.1.33). Catalysed by 3-isopropylmalate/(R)-2-methylmalate dehydratase large subunit: leuC (MJO55_09630); 3-isopropylmalate/(R)-2-methylmalate dehydratase small subunit: leuD (MJO55_09635). Then: (2R,3S)-3-Isopropylmalate <=> 2-Isopropylmaleate + H2O (R04001, EC 4.2.1.33). Catalysed by 3-isopropylmalate/(R)-2-methylmalate dehydratase large subunit: leuC; 3-isopropylmalate/(R)-2-methylmalate dehydratase small subunit: leuD.
3. (2R,3S)-3-Isopropylmalate => 4-Methyl-2-oxopentanoate. (2R,3S)-3-Isopropylmalate + NAD+ <=> (2S)-2-Isopropyl-3-oxosuccinate + NADH + H+ (R04426, EC 1.1.1.85). Catalysed by 3-isopropylmalate dehydrogenase: MJO55_09580. Then: 4-Methyl-2-oxopentanoate + CO2 <=> (2S)-2-Isopropyl-3-oxosuccinate (R01652). Non-enzymatic.

dTDP-L-Rha biosynthesis, Glc-1P => dTDP-L-Rha (module M00793, complete in this genome)
1. D-Glucose 1-phosphate <=> dTDP-glucose. dTTP + D-Glucose 1-phosphate <=> Diphosphate + dTDP-glucose (R02328, EC 2.7.7.24). Catalysed by glucose-1-phosphate thymidylyltransferase: rfbA (MJO55_02130), rfbA (MJO55_07235).
2. dTDP-glucose <=> dTDP-4-oxo-6-deoxy-D-glucose. dTDP-glucose <=> dTDP-4-oxo-6-deoxy-D-glucose + H2O (R06513, EC 4.2.1.46). Catalysed by dTDP-glucose 4,6-dehydratase: rfbB (MJO55_05620), MJO55_13645.
3. dTDP-4-oxo-6-deoxy-D-glucose <=> dTDP-4-dehydro-beta-L-rhamnose (R06514, EC 5.1.3.13). Catalysed by dTDP-4-dehydrorhamnose 3,5-epimerase: MJO55_05615, rfbC (MJO55_24350); dTDP-4-dehydrorhamnose 3,5-epimerase/reductase: MJO55_07230.
4. dTDP-4-dehydro-beta-L-rhamnose <=> dTDP-L-rhamnose. dTDP-L-rhamnose + NADP+ <=> dTDP-4-dehydro-beta-L-rhamnose + NADPH + H+ (R02777, EC 1.1.1.133). Catalysed by dTDP-4-dehydrorhamnose reductase: rfbD (MJO55_07435); dTDP-4-dehydrorhamnose 3,5-epimerase/reductase: MJO55_07230.

C10-C20 isoprenoid biosynthesis, bacteria (module M00364, complete in this genome)
1. Dimethylallyl diphosphate + Isopentenyl diphosphate <=> Geranyl diphosphate. Dimethylallyl diphosphate + Isopentenyl diphosphate <=> Diphosphate + Geranyl diphosphate (R01658, EC 2.5.1.1). Catalysed by geranylgeranyl diphosphate synthase, type I: MJO55_06560, MJO55_16455; geranylgeranyl diphosphate synthase, type II: MJO55_11775.
2. Geranyl diphosphate + Isopentenyl diphosphate <=> trans,trans-Farnesyl diphosphate. Geranyl diphosphate + Isopentenyl diphosphate <=> Diphosphate + trans,trans-Farnesyl diphosphate (R02003, EC 2.5.1.10). Catalysed by geranylgeranyl diphosphate synthase, type I: MJO55_06560, MJO55_16455; geranylgeranyl diphosphate synthase, type II: MJO55_11775.
3. trans,trans-Farnesyl diphosphate + Isopentenyl diphosphate <=> Geranylgeranyl diphosphate. trans,trans-Farnesyl diphosphate + Isopentenyl diphosphate <=> Diphosphate + Geranylgeranyl diphosphate (R02061, EC 2.5.1.29). Catalysed by geranylgeranyl diphosphate synthase, type I: MJO55_06560, MJO55_16455; geranylgeranyl diphosphate synthase, type II: MJO55_11775.

Ergothioneine biosynthesis, bacteria, histidine => ergothioneine (module M01062, complete in this genome)
1. L-Glutamate + L-Cysteine => gamma-L-Glutamyl-L-cysteine. ATP + L-Glutamate + L-Cysteine <=> ADP + Orthophosphate + gamma-L-Glutamyl-L-cysteine (R00894, EC 6.3.2.2). Catalysed by glutamate---cysteine ligase: egtA (MJO55_25035).
2. New starting compound: L-Histidine => Hercynine. L-Histidine + 3 S-Adenosyl-L-methionine + H+ <=> Hercynine + 3 S-Adenosyl-L-homocysteine (R01169, EC 2.1.1.44). Catalysed by L-histidine Nalpha-methyltransferase: egtD (MJO55_25020).
3. gamma-L-Glutamyl-L-cysteine + Hercynine => gamma-L-Glutamyl-S-(hercyn-2-yl)-L-cysteine S-oxide. Hercynine + gamma-L-Glutamyl-L-cysteine + Oxygen <=> gamma-L-Glutamyl-S-(hercyn-2-yl)-L-cysteine S-oxide + H2O (R11013, EC 1.14.99.50). Catalysed by gamma-glutamyl hercynylcysteine S-oxide synthase: egtB (MJO55_25030).
4. gamma-L-Glutamyl-S-(hercyn-2-yl)-L-cysteine S-oxide => S-(Hercyn-2-yl)-L-cysteine S-oxide. gamma-L-Glutamyl-S-(hercyn-2-yl)-L-cysteine S-oxide + H2O <=> S-(Hercyn-2-yl)-L-cysteine S-oxide + L-Glutamate (R11021, EC 3.5.1.118). Catalysed by gamma-glutamyl hercynylcysteine S-oxide hydrolase: egtC (MJO55_25025).
5. S-(Hercyn-2-yl)-L-cysteine S-oxide => Ergothioneine. S-(Hercyn-2-yl)-L-cysteine S-oxide + Reduced acceptor <=> Ergothioneine + Pyruvate + Ammonia + Acceptor (R11023, EC 4.4.1.36). Catalysed by hercynylcysteine S-oxide lyase: egtE (MJO55_25015).

Heme biosynthesis, plants and bacteria, glutamate => heme (module M00121, partly present)
1. L-Glutamate <=> L-Glutamyl-tRNA(Glu). tRNA(Glu) + L-Glutamate + ATP <=> L-Glutamyl-tRNA(Glu) + Diphosphate + AMP (R05578, EC 6.1.1.17). Catalysed by glutamyl-tRNA synthetase: gltX (MJO55_09610), gluQRS (MJO55_25415).
2. L-Glutamyl-tRNA(Glu) <=> (S)-4-Amino-5-oxopentanoate. Reaction R04109 (MJO55_03445), as in step 1 of module M00846.
3. (S)-4-Amino-5-oxopentanoate <=> 5-Aminolevulinate. Reaction R02272 (MJO55_02685, MJO55_03370, hemL), as in step 2 of module M00846.
4. 5-Aminolevulinate <=> Porphobilinogen. Reaction R00036 (hemB), as in step 3 of module M00846.
5. Porphobilinogen <=> Hydroxymethylbilane. Reaction R00084 (hemC), as in step 4 of module M00846.
6. Hydroxymethylbilane <=> Uroporphyrinogen III. Reaction R03165 (MJO55_01395, MJO55_03455), as in step 5 of module M00846.
7. Uroporphyrinogen III <=> Coproporphyrinogen III. Uroporphyrinogen III <=> Coproporphyrinogen III + 4 CO2 (R03197, EC 4.1.1.37). Catalysed by uroporphyrinogen decarboxylase: hemE (MJO55_11180).
8. Coproporphyrinogen III <=> Protoporphyrinogen IX. Reaction R03220 or R06895. No gene is listed for this step.
9. Protoporphyrinogen IX <=> Protoporphyrin. Protoporphyrinogen IX + 3 Oxygen <=> Protoporphyrin + 3 Hydrogen peroxide (R03222, EC 1.3.3.4). Catalysed by protoporphyrinogen/coproporphyrinogen III oxidase: MJO55_11185.
10. Protoporphyrin <=> Heme. Protoporphyrin + Fe2+ <=> Heme + 2 H+ (R00310, EC 4.98.1.1). Catalysed by protoporphyrin/coproporphyrin ferrochelatase: MJO55_12485.

Riboflavin biosynthesis, plants and bacteria, GTP => riboflavin/FMN/FAD (module M00125, partly present)
1. GTP <=> 2,5-Diamino-6-(5-phospho-D-ribosylamino)pyrimidin-4(3H)-one. GTP + 4 H2O <=> Formate + 2,5-Diamino-6-(5-phospho-D-ribosylamino)pyrimidin-4(3H)-one + 2 Orthophosphate (R00425, EC 3.5.4.25). Catalysed by 3,4-dihydroxy 2-butanone 4-phosphate synthase / GTP cyclohydrolase II: MJO55_12180.
2. 2,5-Diamino-6-(5-phospho-D-ribosylamino)pyrimidin-4(3H)-one <=> 5-Amino-6-(5'-phosphoribosylamino)uracil. 2,5-Diamino-6-(5-phospho-D-ribosylamino)pyrimidin-4(3H)-one + H2O <=> 5-Amino-6-(5'-phosphoribosylamino)uracil + Ammonia (R03459, EC 3.5.4.26). Catalysed by diaminohydroxyphosphoribosylaminopyrimidine deaminase / 5-amino-6-(5-phosphoribosylamino)uracil reductase: ribD (MJO55_12150).
3. 5-Amino-6-(5'-phosphoribosylamino)uracil <=> 5-Amino-6-(5'-phospho-D-ribitylamino)uracil. 5-Amino-6-(5'-phospho-D-ribitylamino)uracil + NADP+ <=> 5-Amino-6-(5'-phosphoribosylamino)uracil + NADPH + H+ (R03458, EC 1.1.1.193). Catalysed by diaminohydroxyphosphoribosylaminopyrimidine deaminase / 5-amino-6-(5-phosphoribosylamino)uracil reductase: ribD.
4. 5-Amino-6-(5'-phospho-D-ribitylamino)uracil <=> 5-Amino-6-(1-D-ribitylamino)uracil. Reaction R07280. No gene is listed for this step.
5. New starting compound: D-Ribulose 5-phosphate <=> L-3,4-Dihydroxybutan-2-one 4-phosphate. D-Ribulose 5-phosphate <=> L-3,4-Dihydroxybutan-2-one 4-phosphate + Formate (R07281, EC 4.1.99.12). Catalysed by 3,4-dihydroxy 2-butanone 4-phosphate synthase / GTP cyclohydrolase II: MJO55_12180.
6. 5-Amino-6-(1-D-ribitylamino)uracil + L-3,4-Dihydroxybutan-2-one 4-phosphate <=> 6,7-Dimethyl-8-(D-ribityl)lumazine. 5-Amino-6-(1-D-ribitylamino)uracil + L-3,4-Dihydroxybutan-2-one 4-phosphate <=> 6,7-Dimethyl-8-(D-ribityl)lumazine + 2 H2O + Orthophosphate (R04457, EC 2.5.1.78). Catalysed by 6,7-dimethyl-8-ribityllumazine synthase: ribH (MJO55_12185).
7. 6,7-Dimethyl-8-(D-ribityl)lumazine <=> Riboflavin. 2 6,7-Dimethyl-8-(D-ribityl)lumazine <=> Riboflavin + 5-Amino-6-(1-D-ribitylamino)uracil (R00066, EC 2.5.1.9). Catalysed by riboflavin synthase: MJO55_12170.
8. Riboflavin <=> FMN. ATP + Riboflavin <=> ADP + FMN (R00549, EC 2.7.1.26). Catalysed by riboflavin kinase / FMN adenylyltransferase: MJO55_10495.
9. FMN <=> FAD. ATP + FMN <=> Diphosphate + FAD (R00161, EC 2.7.7.2). Catalysed by riboflavin kinase / FMN adenylyltransferase: MJO55_10495.

Menaquinone biosynthesis, chorismate (+ polyprenyl-PP) => menaquinol (module M00116, partly present)
1. Chorismate <=> Isochorismate (R01717, EC 5.4.4.2). Catalysed by isochorismate synthase: MJO55_07795.
2. Isochorismate <=> 2-Succinyl-5-enolpyruvyl-6-hydroxy-3-cyclohexene-1-carboxylate. Isochorismate + 2-Oxoglutarate <=> 2-Succinyl-5-enolpyruvyl-6-hydroxy-3-cyclohexene-1-carboxylate + CO2 (R08165, EC 2.2.1.9). Catalysed by 2-succinyl-5-enolpyruvyl-6-hydroxy-3-cyclohexene-1-carboxylate synthase: menD (MJO55_03880).
3. 2-Succinyl-5-enolpyruvyl-6-hydroxy-3-cyclohexene-1-carboxylate <=> (1R,6R)-6-Hydroxy-2-succinylcyclohexa-2,4-diene-1-carboxylate. Reaction R08166. No gene is listed for this step.
4. (1R,6R)-6-Hydroxy-2-succinylcyclohexa-2,4-diene-1-carboxylate <=> 2-Succinylbenzoate. 2-Succinylbenzoate + H2O <=> (1R,6R)-6-Hydroxy-2-succinylcyclohexa-2,4-diene-1-carboxylate (R04031, EC 4.2.1.113). Catalysed by o-succinylbenzoate synthase: MJO55_03860, MJO55_14670.
5. 2-Succinylbenzoate <=> 2-Succinylbenzoyl-CoA. ATP + 2-Succinylbenzoate + CoA <=> AMP + Diphosphate + 2-Succinylbenzoyl-CoA (R04030, EC 6.2.1.26). Catalysed by o-succinylbenzoate---CoA ligase: menE (MJO55_03735).
6. 2-Succinylbenzoyl-CoA <=> 1,4-Dihydroxy-2-naphthoyl-CoA. 2-Succinylbenzoyl-CoA <=> 1,4-Dihydroxy-2-naphthoyl-CoA + H2O (R07263, EC 4.1.3.36). Catalysed by naphthoate synthase: MJO55_03785.
7. 1,4-Dihydroxy-2-naphthoyl-CoA <=> 1,4-Dihydroxy-2-naphthoate. 1,4-Dihydroxy-2-naphthoyl-CoA + H2O <=> 1,4-Dihydroxy-2-naphthoate + CoA (R07262, EC 3.1.2.28). Catalysed by 1,4-dihydroxy-2-naphthoyl-CoA hydrolase: MJO55_14160.
8. 1,4-Dihydroxy-2-naphthoate + all-trans-Polyprenyl diphosphate <=> Demethylmenaquinol. all-trans-Polyprenyl diphosphate + 1,4-Dihydroxy-2-naphthoate <=> Demethylmenaquinol + Diphosphate + CO2 (R10757, EC 2.5.1.74). Catalysed by 1,4-dihydroxy-2-naphthoate polyprenyltransferase: MJO55_03630.
9. Demethylmenaquinol <=> Menaquinol. Demethylmenaquinol + S-Adenosyl-L-methionine <=> Menaquinol + S-Adenosyl-L-homocysteine (R09736, EC 2.1.1.163). Catalysed by demethylmenaquinone methyltransferase / 2-methoxy-6-polyprenyl-1,4-benzoquinol methylase: MJO55_03915.

Lysine biosynthesis, DAP aminotransferase pathway, aspartate => lysine (module M00527, partly present)
1. L-Aspartate <=> 4-Phospho-L-aspartate. Reaction R00480 (MJO55_25070), as in step 1 of module M00018.
2. 4-Phospho-L-aspartate <=> L-Aspartate 4-semialdehyde. Reaction R02291 (MJO55_25065), as in step 2 of module M00018.
3. L-Aspartate 4-semialdehyde <=> (2S,4S)-4-Hydroxy-2,3,4,5-tetrahydrodipicolinate. L-Aspartate 4-semialdehyde + Pyruvate <=> (2S,4S)-4-Hydroxy-2,3,4,5-tetrahydrodipicolinate + H2O (R10147, EC 4.3.3.7). Catalysed by 4-hydroxy-tetrahydrodipicolinate synthase: MJO55_09050, dapA (MJO55_10705).
4. (2S,4S)-4-Hydroxy-2,3,4,5-tetrahydrodipicolinate <=> 2,3,4,5-Tetrahydrodipicolinate. 2,3,4,5-Tetrahydrodipicolinate + NAD+ + H2O <=> (2S,4S)-4-Hydroxy-2,3,4,5-tetrahydrodipicolinate + NADH + H+ (R04198, EC 1.17.1.8). Catalysed by 4-hydroxy-tetrahydrodipicolinate reductase: dapB (MJO55_10635), MJO55_17040. Alternatively: 2,3,4,5-Tetrahydrodipicolinate + NADP+ + H2O <=> (2S,4S)-4-Hydroxy-2,3,4,5-tetrahydrodipicolinate + NADPH + H+ (R04199, EC 1.17.1.8). Catalysed by 4-hydroxy-tetrahydrodipicolinate reductase: dapB, MJO55_17040.
5. 2,3,4,5-Tetrahydrodipicolinate <=> LL-2,6-Diaminoheptanedioate. Reaction R07613. No gene is listed for this step.
6. LL-2,6-Diaminoheptanedioate <=> meso-2,6-Diaminoheptanedioate (R02735, EC 5.1.1.7). Catalysed by diaminopimelate epimerase: dapF (MJO55_10950).
7. meso-2,6-Diaminoheptanedioate <=> L-Lysine. meso-2,6-Diaminoheptanedioate <=> L-Lysine + CO2 (R00451, EC 4.1.1.20). Catalysed by diaminopimelate decarboxylase: lysA (MJO55_19715).

Tryptophan biosynthesis, chorismate => tryptophan (module M00023, partly present)
1. Chorismate <=> Anthranilate. Chorismate + Ammonia <=> Anthranilate + Pyruvate + H2O (R00985, EC 4.1.3.27). Catalysed by anthranilate synthase component I: MJO55_12795. Alternatively: Chorismate + L-Glutamine <=> Anthranilate + Pyruvate + L-Glutamate (R00986, EC 4.1.3.27). Catalysed by anthranilate synthase component I: MJO55_12795.
2. Anthranilate <=> N-(5-Phospho-D-ribosyl)anthranilate. N-(5-Phospho-D-ribosyl)anthranilate + Diphosphate <=> Anthranilate + 5-Phospho-alpha-D-ribose 1-diphosphate (R01073, EC 2.4.2.18). Catalysed by anthranilate phosphoribosyltransferase: trpD (MJO55_16550).
3. N-(5-Phospho-D-ribosyl)anthranilate <=> 1-(2-Carboxyphenylamino)-1-deoxy-D-ribulose 5-phosphate (R03509, EC 5.3.1.24). Catalysed by phosphoribosyl isomerase A: priA.
4. 1-(2-Carboxyphenylamino)-1-deoxy-D-ribulose 5-phosphate <=> Indoleglycerol phosphate. 1-(2-Carboxyphenylamino)-1-deoxy-D-ribulose 5-phosphate <=> Indoleglycerol phosphate + CO2 + H2O (R03508, EC 4.1.1.48). Catalysed by indole-3-glycerol phosphate synthase: trpC (MJO55_12805).
5. Indoleglycerol phosphate <=> L-Tryptophan. L-Serine + Indoleglycerol phosphate <=> L-Tryptophan + D-Glyceraldehyde 3-phosphate + H2O (R02722, EC 4.2.1.20). Catalysed by tryptophan synthase alpha chain: trpA (MJO55_12815); tryptophan synthase beta chain: trpB (MJO55_12810).

Shikimate pathway, phosphoenolpyruvate + erythrose-4P => chorismate (module M00022, partly present)
1. Phosphoenolpyruvate + D-Erythrose 4-phosphate <=> 2-Dehydro-3-deoxy-D-arabino-heptonate 7-phosphate. Phosphoenolpyruvate + D-Erythrose 4-phosphate + H2O <=> 2-Dehydro-3-deoxy-D-arabino-heptonate 7-phosphate + Orthophosphate (R01826, EC 2.5.1.54). Catalysed by 3-deoxy-7-phosphoheptulonate synthase: MJO55_16475.
2. 2-Dehydro-3-deoxy-D-arabino-heptonate 7-phosphate <=> 3-Dehydroquinate. 2-Dehydro-3-deoxy-D-arabino-heptonate 7-phosphate <=> 3-Dehydroquinate + Orthophosphate (R03083, EC 4.2.3.4). Catalysed by 3-dehydroquinate synthase: aroB (MJO55_11955).
3. 3-Dehydroquinate <=> 3-Dehydroshikimate. 3-Dehydroquinate <=> 3-Dehydroshikimate + H2O (R03084, EC 4.2.1.10). Catalysed by 3-dehydroquinate dehydratase II: aroQ (MJO55_07780).
4. 3-Dehydroshikimate <=> Shikimate. Reaction R02413. No gene is listed for this step.
5. Shikimate <=> Shikimate 3-phosphate. Reaction R02412. No gene is listed for this step.
6. Shikimate 3-phosphate <=> 5-O-(1-Carboxyvinyl)-3-phosphoshikimate. Phosphoenolpyruvate + Shikimate 3-phosphate <=> Orthophosphate + 5-O-(1-Carboxyvinyl)-3-phosphoshikimate (R03460, EC 2.5.1.19). Catalysed by 3-phosphoshikimate 1-carboxyvinyltransferase: aroA (MJO55_07645).
7. 5-O-(1-Carboxyvinyl)-3-phosphoshikimate <=> Chorismate. 5-O-(1-Carboxyvinyl)-3-phosphoshikimate <=> Chorismate + Orthophosphate (R01714, EC 4.2.3.5). Catalysed by chorismate synthase: aroC (MJO55_11945).

Trehalose biosynthesis, D-glucose-1P => trehalose (module M00565, partly present)
1. D-Glucose 1-phosphate <=> ADP-glucose. ATP + D-Glucose 1-phosphate <=> Diphosphate + ADP-glucose (R00948, EC 2.7.7.27). Catalysed by glucose-1-phosphate adenylyltransferase: glgC (MJO55_02040), glgC (MJO55_20275).
2. ADP-glucose <=> Amylose. Reaction R02421. No gene is listed for this step.
3. Amylose <=> Starch (R02110, EC 2.4.1.18). Catalysed by 1,4-alpha-glucan branching enzyme: glgB (MJO55_19525); 1,4-alpha-glucan branching enzyme: MJO55_09425.
4. Starch <=> Maltodextrin. Starch + n H2O <=> (n+1) Maltodextrin (R11261, EC 3.2.1.68). Catalysed by isoamylase: glgX (MJO55_12655), glgX (MJO55_26400).
5. Maltodextrin <=> 1-alpha-D-[(1->4)-alpha-D-Glucosyl](n-1)-alpha-D-glucopyranoside (R01824, EC 5.4.99.15). Catalysed by (1->4)-alpha-D-glucan 1-alpha-D-glucosylmutase: treY (MJO55_12650).
6. 1-alpha-D-[(1->4)-alpha-D-Glucosyl](n-1)-alpha-D-glucopyranoside <=> alpha,alpha-Trehalose. 1-alpha-D-[(1->4)-alpha-D-Glucosyl](n-1)-alpha-D-glucopyranoside + H2O <=> alpha,alpha-Trehalose + Maltodextrin (R11256, EC 3.2.1.141). Catalysed by maltooligosyltrehalose trehalohydrolase: treZ (MJO55_12645).

Pantothenate biosynthesis, valine/L-aspartate => pantothenate (module M00119, partly present)
1. L-Valine <=> 3-Methyl-2-oxobutanoic acid. Reaction R01214 (MJO55_16635, MJO55_20350), as in step 5 of module M00019.
2. 3-Methyl-2-oxobutanoic acid <=> 2-Dehydropantoate. 5,10-Methylenetetrahydrofolate + 3-Methyl-2-oxobutanoic acid + H2O <=> Tetrahydrofolate + 2-Dehydropantoate (R01226, EC 2.1.2.11). Catalysed by 3-methyl-2-oxobutanoate hydroxymethyltransferase: panB (MJO55_16760).
